1759399.3 (emmamglass/PATHGENN): Aminobenzoate degradation
Organism: Streptococcus sp. A12
5 reactions and 7 genes.
The model file names no subsystems; reactions are grouped by the subsystem or pathway that their identifiers have in BiGG, VMH, KEGG or MetaCyc, so a group may be only a fragment of its pathway.
The model names genes by KEGG entries, such as hli:HLI_17305. These are probably homologs, not this organism's own genes.

1. 4-Nitrophenylphosphatase (rxn27618_c), EC 3.1.3.1, 3.1.3.2, 3.1.3.41
   4-Nitrophenyl phosphate + H2O ⇌ PNP + Phosphate  (cytosol)
   Genes: hli:HLI_17305 or stra:ATM98_01880

2. Acylamide aminohydrolase (rxn03869_c), EC 3.5.1.4
   Benzamide + H2O → Benzoate + NH3  (cytosol)
   Genes: vei:Veis_0353 or lagg:B0E33_10030

3. Benzoyl phosphate phosphohydrolase (rxn01034_c), EC 3.6.1.7
   Benzoyl phosphate + H2O → Phosphate + H+ + Benzoate  (cytosol)
   Genes: stra:ATM98_04690

4. vanillin:NAD oxidoreductase (rxn03969_c), EC 1.2.1.67
   Vanillin + H2O + NAD ⇌ Vanillate + NADH + 2 H+  (cytosol)
   Genes: pstg:E8M01_18255

5. (S)-2-Hydroxy-2-Phenylacetate:Acceptor 2-Oxidoreductase (rxn07479_c), EC 1.1.99.31
   (S)-Mandelate + FMN ⇌ Benzoylformate + FMNH2  (cytosol)
   Genes: bhm:D558_0941